L-proline biosynthesis I in an organism or community that the file does not name
Subsystem of UTI89 (PaulineGHG/aucomana), a genome-scale metabolic model of an organism or community that the file does not name. It holds 4 reactions and 3 genes.

1. glutamate 5-kinase
   L-glutamate + ATP → γ-L-glutamyl 5-phosphate + ADP  (cytosol)
   Genes: UTI89_C0283

2. gamma-glutamyl phosphate reductase
   γ-L-glutamyl 5-phosphate + NADPH + H+ → NADP+ + L-glutamate-5-semialdehyde + phosphate  (cytosol)
   Genes: UTI89_C0284

3. L-glutamate 5-semialdehyde dehydratase (spontaneous)
   (S)-1-pyrroline-5-carboxylate + H+ + H2O ⇌ L-glutamate-5-semialdehyde  (cytosol)

4. pyrroline-5-carboxylate reductase
   (S)-1-pyrroline-5-carboxylate + NAD(P)H + 2 H+ → L-proline + NAD(P)+  (cytosol)
   Genes: UTI89_C0405

Genes: UTI89_C0283, UTI89_C0284, UTI89_C0405